Path2Models BMID000000141984: Primary bile acid biosynthesis
Organism: Mycobacterium tuberculosis KZN 4207
2 reactions and 2 genes.
The model assigns no subsystems; reactions are grouped by the KEGG pathway of their KEGG reaction, so a group may be only a fragment of its pathway. Arrows are two-way because the pipeline did not curate directions.

1. 3alpha,7alpha-dihydroxy-5beta-cholestanoyl-CoA 25-epimerase (MNXR18350_i), EC 5.1.99.4
   (25R)-3alpha,7alpha-dihydroxy-5beta-cholestan-26-oyl-CoA(4-) <-> (25S)-3α,7α-dihydroxy-5β-cholestanoyl-CoA  (intracellular)
   Genes: TBSG_02855 or TBSG_03155
   KEGG R08739

2. 3alpha,7alpha,12alpha-trihydroxy-5beta-cholestan-26-oyl-CoA 25-epimerase (MNXR60899_i), EC 5.1.99.4
   (25R)-3alpha,7alpha,12alpha-trihydroxy-5beta-cholestan-26-oyl-CoA(4-) <-> (25S)-3α,7α,12α-trihydroxy-5β-cholestanoyl-CoA  (intracellular)
   Genes: TBSG_02855 or TBSG_03155
   KEGG R08734